Selenocompound metabolism in Rhodotorula toruloides NP11
Subsystem of Rhodosporidium toruloides-GEM_v1.3.0 (ranaabarghout/kinGEMs), a genome-scale metabolic model of Rhodotorula toruloides NP11. It holds 11 reactions and 11 genes.
The model file names no subsystems; reactions are grouped by the subsystem or pathway that their identifiers have in BiGG, VMH, KEGG or MetaCyc, so a group may be only a fragment of its pathway.

1. methionyl-tRNA synthetase, EC 6.1.1.10
   ATP + L-methionine + tRNA(Met) => AMP + diphosphate + Met-tRNA(Met)  (mitochondrion)
   Genes: RHTO_03139
   Note: Included by getModelFromHomology

2. sulfate adenylyltransferase, EC 2.7.7.4
   ATP + H+ + sulphate => 5'-adenylyl sulfate + diphosphate  (cytoplasm)
   Genes: RHTO_04408
   Note: Included by getModelFromHomology

3. thioredoxin reductase (NADPH), EC 1.8.1.9
   H+ + NADPH + TRX1 disulphide => NADP(+) + TRX1  (cytoplasm)
   Genes: (RHTO_06693 and RHTO_03771) or RHTO_06693
   Note: Included by getModelFromHomology

4. thioredoxin reductase (NADPH), EC 1.8.1.7, 1.8.1.9
   H+ + NADPH + TRX1 disulphide => NADP(+) + TRX1  (mitochondrion)
   Genes: (RHTO_05321 and RHTO_06693) or (RHTO_05321 and RHTO_03104)
   Note: Included by getModelFromHomology

5. 5-methyltetrahydropteroyltriglutamate-homocysteine S-methyltransferase, EC 2.1.1.14
   5-methyltetrahydropteroyltri-L-glutamic acid + L-homocysteine => L-methionine + tetrahydropteroyltri-L-glutamic acid  (cytoplasm)
   Genes: RHTO_07691
   Note: Included by getModelFromHomology

6. methionyl-tRNA synthetase, EC 6.1.1.10
   ATP + L-methionine + tRNA(Met) => AMP + diphosphate + Met-tRNA(Met)  (cytoplasm)
   Genes: RHTO_06168
   Note: Included by getModelFromHomology

7. cystathionine b-lyase, EC 4.4.1.8
   H2O + L-cystathionine => ammonium + L-homocysteine + pyruvate  (cytoplasm)
   Genes: RHTO_02122
   Note: Included by getModelFromHomology

8. methionine synthase, EC 2.1.1.14
   5-methyltetrahydrofolate + L-homocysteine => H+ + L-methionine + THF  (cytoplasm)
   Genes: RHTO_07691
   Note: Included by getModelFromHomology

9. cystathionine g-lyase, EC 4.4.1.1
   H2O + L-cystathionine => 2-oxobutanoate + ammonium + L-cysteine  (cytoplasm)
   Genes: RHTO_01498 or RHTO_02122
   Note: Included by getModelFromHomology

10. cystathionine gamma-synthase, EC 2.5.1.48
   L-cysteine + O-acetyl-L-homoserine => acetate + H+ + L-cystathionine  (cytoplasm)
   Genes: RHTO_00815
   Note: Included by getModelFromHomology

11. O-succinylhomoserine lyase (L-cysteine), EC 4.4.1.1
   L-cysteine + O-succinyl-L-homoserine => H+ + L-cystathionine + succinate  (cytoplasm)
   Genes: RHTO_00815 or RHTO_01498 or RHTO_02122
   Note: Included by getModelFromHomology

Genes: RHTO_07691, RHTO_02122, RHTO_01498, RHTO_00815, RHTO_06168, RHTO_03139, RHTO_04408, RHTO_06693, RHTO_03771, RHTO_05321, RHTO_03104